One subsystem of C_beijerinckii_791 (DriesClose/Validation-PaRMMoSaHN), a genome-scale metabolic model of an organism or community that the file does not name: 11 reactions and 12 genes.

- ATP + PRPP → PPi + H+ + Phosphoribosyl-ATP in the cytosol. 1-(5-phospho-D-ribosyl)-ATP:diphosphate phospho-alpha-D-ribosyl-transferase (EC 2.4.2.17), encoded by HFBJIN_07335. KEGG R01071; MetaNetX MNXR96132.
- H2O + Phosphoribosyl-ATP → PPi + 2 H+ + Phosphoribosyl-AMP in the cytosol. Phosphoribosyl-ATP pyrophosphohydrolase (EC 3.6.1.31), encoded by HFBJIN_00500. KEGG R04035; MetaNetX MNXR103155.
- H2O + Phosphoribosyl-AMP ⇌ phosphoribosylformiminoaicar-phosphate in the cytosol. 1-(5-phospho-D-ribosyl)-AMP 1,6-hydrolase (EC 3.5.4.19), encoded by HFBJIN_07370. KEGG R04037; MetaNetX MNXR103154.
- H+ + phosphoribosylformiminoaicar-phosphate ⇌ phosphoribulosylformimino-AICAR-phosphate in the cytosol. N-(5'-Phospho-D-ribosylformimino)-5-amino-1- (5''-phospho-D-ribosyl)-4-imidazolecarboxamide ketol-isomerase (EC 5.3.1.16), encoded by HFBJIN_07360. KEGG R04640; MetaNetX MNXR103169.
- 2 H+ + L-Glutamate + D-erythro-imidazol-glycerol-phosphate + AICAR ⇌ L-Glutamine + phosphoribulosylformimino-AICAR-phosphate in the cytosol. Imidazole-glycerol-3-phosphate synthase (EC 4.3.2.10), encoded by HFBJIN_07355 and HFBJIN_07365. KEGG R04558; MetaNetX MNXR100811.
- H2O + L-histidinol-phosphate → Phosphate + L-Histidinol in the cytosol. L-Histidinol-phosphate phosphohydrolase (EC 3.1.3.15), encoded by HFBJIN_05315 or HFBJIN_10955. KEGG R03013; MetaNetX MNXR100642.
- H2O + 2 NAD + L-Histidinol → 3 H+ + 2 NADH + L-Histidine in the cytosol. L-Histidinol:NAD+ oxidoreductase (EC 1.1.1.23), encoded by HFBJIN_07340. KEGG R01158; MetaNetX MNXR100587.
- NAD + L-Histidinol ⇌ H+ + NADH + L-Histidinal in the cytosol. L-Histidinol:NAD+ oxidoreductase (EC 1.1.1.23), encoded by HFBJIN_07340. KEGG R03012; MetaNetX MNXR107887.
- H2O + NAD + L-Histidinal → 2 H+ + NADH + L-Histidine in the cytosol. L-Histidinal:NAD+ oxidoreductase (EC 1.1.1.23), encoded by HFBJIN_07340. KEGG R01163; MetaNetX MNXR106847.
- 2-Oxoglutarate + L-histidinol-phosphate ⇌ L-Glutamate + imidazole acetol-phosphate in the cytosol. 5-Amino-2-oxopentanoate:2-oxoglutarate aminotransferase (EC 2.6.1.9), encoded by HFBJIN_07345 or HFBJIN_09360. KEGG R03243; MetaNetX MNXR95852.
- D-erythro-imidazol-glycerol-phosphate → H2O + imidazole acetol-phosphate in the cytosol. D-erythro-1-(Imidazol-4-yl)glycerol 3-phosphate hydro-lyase (EC 4.2.1.19), encoded by HFBJIN_07350. KEGG R03457; MetaNetX MNXR100813.

Subsystem: L-histidine biosynthesis